Inositol phosphate metabolism in Prevotella sp. P4-65 & P4-76 & P5-60 & P5-119 & P5-125 & CAG:592 (metagenomic species pangenome msp_0176)
Subsystem of Gut microbiome atlas model msp_0176, a genome-scale metabolic model of Prevotella sp. P4-65 & P4-76 & P5-60 & P5-119 & P5-125 & CAG:592 (metagenomic species pangenome msp_0176). It holds 7 reactions.
The model file names no subsystems; reactions are grouped by the subsystem or pathway that their identifiers have in BiGG, VMH, KEGG or MetaCyc, so a group may be only a fragment of its pathway.

1. myo-Inositol 1-phosphate phosphahydrolase (rxn00881), EC 3.1.3.25
   H2O + Inositol 1-phosphate → Phosphate + H+ + L-Inositol  (cytosol)

2. myo-Inositol 4-phosphate phosphahydrolase (rxn00882), EC 3.1.3.25
   H2O + Inositol 4-phosphate → Phosphate + H+ + L-Inositol  (cytosol)

3. 2,4,6/3,5-Pentahydroxycyclohexanone hydro-lyase (rxn02007), EC 4.2.1.44
   2-Inosose → H2O + DKDI  (cytosol)

4. ATP:5-dehydro-2-deoxy-D-gluconate 6-phosphotransferase (rxn03023), EC 2.7.1.92
   ATP + 5-Dehydro-2-deoxy-D-gluconate → ADP + DKHP  (cytosol)

5. ATP:1-Phosphatidyl-1D-myo-inositol 4-phosphotransferase (rxn06365), EC 2.7.1.67
   ATP + 1-Phosphatidyl-myo-inositol → ADP + Phosphatidylinositol 4-phosphate  (cytosol)

6. Phosphatidyl-myo-inositol-4,5-bisphosphate 4-phosphohydrolase (rxn06682), EC 3.1.3.36
   H2O + Phosphatidylinositol-4,5-bisphosphate → Phosphate + H+ + Phosphatidylinositol 4-phosphate  (cytosol)

7. rxn12146, EC 5.3.1.-
   5-Deoxy glucuronic acid ⇌ DKH  (cytosol)